One subsystem of Skeletal Muscle ['T3(81448)'] (ACabbia/tissueModels-distance), a genome-scale metabolic model of an organism or community that the file does not name: 3 reactions.
The model file names no subsystems; reactions are grouped by the subsystem or pathway that their identifiers have in BiGG, VMH, KEGG or MetaCyc, so a group may be only a fragment of its pathway.

- fatty acyl-CoA <-> 4 H+ + palmitoyl-CoA(4-) in the mitochondrion. R group to palmitate conversion, no gene assigned.
- FADH2(2-) [mitochondrion] + 4 H+ [mitochondrion] + (E)-hexadec-2-enoyl-CoA(4-) [cytoplasm] -> fatty acyl-CoA [cytoplasm] + FAD [mitochondrion]. R group artificial flux (C16:1), no gene assigned.
- fatty acyl-CoA <-> 4 H+ + palmitoyl-CoA(4-) in the cytoplasm. R group to palmitate conversion, no gene assigned.

Subsystem: R Group Synthesis